Pathway: 2-Oxocarboxylic acid metabolism - Leucobacter viscericola
KEGG pathway lvi01210
Organism: Leucobacter viscericola (Prokaryotes > Bacteria > Actinomycetota > Leucobacter)
The steps and any description are KEGG's general ones. This genome's genes are matched to them by orthology.
Class: Pathway map

## Valine/isoleucine biosynthesis, pyruvate => valine / 2-oxobutanoate => isoleucine (module M00019, complete in this genome)
1) Pyruvate => (S)-2-Acetolactate. (S)-2-Acetolactate + CO2 <=> 2 Pyruvate (R00226, EC 2.2.1.6). Catalysed by acetolactate synthase I/II/III large subunit: G7068_03920, G7068_04615, G7068_10795; acetolactate synthase I/III small subunit: ilvN (G7068_03915).
2) (S)-2-Acetolactate <=> 3-Hydroxy-3-methyl-2-oxobutanoic acid (R05071, EC 1.1.1.86). Catalysed by ketol-acid reductoisomerase: ilvC (G7068_03910).
3) 3-Hydroxy-3-methyl-2-oxobutanoic acid => (R)-2,3-Dihydroxy-3-methylbutanoate. (R)-2,3-Dihydroxy-3-methylbutanoate + NADP+ <=> 3-Hydroxy-3-methyl-2-oxobutanoic acid + NADPH + H+ (R04440, EC 1.1.1.86). Catalysed by ketol-acid reductoisomerase: ilvC.
- Alternative to steps 2-3: (S)-2-Acetolactate => (R)-2,3-Dihydroxy-3-methylbutanoate. (R)-2,3-Dihydroxy-3-methylbutanoate + NADP+ <=> (S)-2-Acetolactate + NADPH + H+ (R04439, EC 1.1.1.86). Catalysed by ketol-acid reductoisomerase: ilvC.
4) (R)-2,3-Dihydroxy-3-methylbutanoate => 3-Methyl-2-oxobutanoic acid. (R)-2,3-Dihydroxy-3-methylbutanoate <=> 3-Methyl-2-oxobutanoic acid + H2O (R04441, EC 4.2.1.9). Catalysed by dihydroxy-acid dehydratase: ilvD (G7068_03925).
5) 3-Methyl-2-oxobutanoic acid <=> L-Valine. L-Valine + 2-Oxoglutarate <=> 3-Methyl-2-oxobutanoic acid + L-Glutamate (R01214, EC 2.6.1.42). Catalysed by branched-chain amino acid aminotransferase: G7068_15125.
6) New starting compound: 2-Oxobutanoate => (S)-2-Aceto-2-hydroxybutanoate. Pyruvate + 2-Oxobutanoate <=> (S)-2-Aceto-2-hydroxybutanoate + CO2 (R08648, EC 2.2.1.6). Catalysed by acetolactate synthase I/II/III large subunit: G7068_03920, G7068_04615, G7068_10795; acetolactate synthase I/III small subunit: ilvN.
7) (S)-2-Aceto-2-hydroxybutanoate <=> (R)-3-Hydroxy-3-methyl-2-oxopentanoate (R05069, EC 1.1.1.86). Catalysed by ketol-acid reductoisomerase: ilvC.
8) (R)-3-Hydroxy-3-methyl-2-oxopentanoate => (R)-2,3-Dihydroxy-3-methylpentanoate. (R)-2,3-Dihydroxy-3-methylpentanoate + NADP+ <=> (R)-3-Hydroxy-3-methyl-2-oxopentanoate + NADPH + H+ (R05068, EC 1.1.1.86). Catalysed by ketol-acid reductoisomerase: ilvC.
9) (R)-2,3-Dihydroxy-3-methylpentanoate => (S)-3-Methyl-2-oxopentanoic acid. (R)-2,3-Dihydroxy-3-methylpentanoate <=> (S)-3-Methyl-2-oxopentanoic acid + H2O (R05070, EC 4.2.1.9). Catalysed by dihydroxy-acid dehydratase: ilvD.
10) (S)-3-Methyl-2-oxopentanoic acid <=> L-Isoleucine. L-Isoleucine + 2-Oxoglutarate <=> (S)-3-Methyl-2-oxopentanoic acid + L-Glutamate (R02199, EC 2.6.1.42). Catalysed by branched-chain amino acid aminotransferase: G7068_15125.

## Citrate cycle, first carbon oxidation, oxaloacetate => 2-oxoglutarate (module M00010, complete in this genome)
1) Oxaloacetate + Acetyl-CoA => Citrate. Citrate + CoA <=> Acetyl-CoA + H2O + Oxaloacetate (R00351, EC 2.3.3.1). Catalysed by citrate synthase: G7068_03470.
2) Citrate => Isocitrate. Citrate <=> cis-Aconitate + H2O (R01325, EC 4.2.1.3). Catalysed by aconitate hydratase: acnA (G7068_01285). Then: Isocitrate <=> cis-Aconitate + H2O (R01900, EC 4.2.1.3). Catalysed by aconitate hydratase: acnA. Alternatively: Citrate <=> Isocitrate (R01324, EC 4.2.1.3). Catalysed by aconitate hydratase: acnA.
3) Isocitrate => 2-Oxoglutarate. Isocitrate + NADP+ <=> Oxalosuccinate + NADPH + H+ (R01899, EC 1.1.1.42). Catalysed by isocitrate dehydrogenase: G7068_12455. Then: Oxalosuccinate <=> 2-Oxoglutarate + CO2 (R00268, EC 1.1.1.42). Catalysed by isocitrate dehydrogenase: G7068_12455. Alternatively: Isocitrate + NADP+ <=> 2-Oxoglutarate + CO2 + NADPH + H+ (R00267, EC 1.1.1.42). Catalysed by isocitrate dehydrogenase: G7068_12455.

## Leucine biosynthesis, 2-oxoisovalerate => 2-oxoisocaproate (module M00432, complete in this genome)
1) 3-Methyl-2-oxobutanoic acid + Acetyl-CoA => alpha-Isopropylmalate. alpha-Isopropylmalate + CoA <=> Acetyl-CoA + 3-Methyl-2-oxobutanoic acid + H2O (R01213, EC 2.3.3.13). Catalysed by 2-isopropylmalate synthase: leuA (G7068_01880).
2) alpha-Isopropylmalate => (2R,3S)-3-Isopropylmalate. alpha-Isopropylmalate <=> 2-Isopropylmaleate + H2O (R03968, EC 4.2.1.33). Catalysed by 3-isopropylmalate/(R)-2-methylmalate dehydratase large subunit: leuC (G7068_02385); 3-isopropylmalate/(R)-2-methylmalate dehydratase small subunit: leuD (G7068_02380). Then: (2R,3S)-3-Isopropylmalate <=> 2-Isopropylmaleate + H2O (R04001, EC 4.2.1.33). Catalysed by 3-isopropylmalate/(R)-2-methylmalate dehydratase large subunit: leuC; 3-isopropylmalate/(R)-2-methylmalate dehydratase small subunit: leuD.
3) (2R,3S)-3-Isopropylmalate => 4-Methyl-2-oxopentanoate. (2R,3S)-3-Isopropylmalate + NAD+ <=> (2S)-2-Isopropyl-3-oxosuccinate + NADH + H+ (R04426, EC 1.1.1.85). Catalysed by 3-isopropylmalate dehydrogenase: G7068_00235, G7068_15120. Then: 4-Methyl-2-oxopentanoate + CO2 <=> (2S)-2-Isopropyl-3-oxosuccinate (R01652). Non-enzymatic.

## Ornithine biosynthesis, glutamate => ornithine (module M00028, partly present)
1) L-Glutamate => N-Acetyl-L-glutamate. Acetyl-CoA + L-Glutamate <=> CoA + N-Acetyl-L-glutamate (R00259, EC 2.3.1.1). Catalysed by amino-acid N-acetyltransferase: G7068_06175; glutamate N-acetyltransferase / amino-acid N-acetyltransferase: argJ (G7068_03510).
2) N-Acetyl-L-glutamate => N-Acetyl-L-glutamate 5-phosphate. ATP + N-Acetyl-L-glutamate <=> ADP + N-Acetyl-L-glutamate 5-phosphate (R02649, EC 2.7.2.8). Catalysed by acetylglutamate kinase: argB (G7068_03505).
3) N-Acetyl-L-glutamate 5-phosphate => N-Acetyl-L-glutamate 5-semialdehyde. Reaction R03443. No gene is listed for this step.
4) N-Acetyl-L-glutamate 5-semialdehyde => N-Acetylornithine. Reaction R02283. No gene is listed for this step.
5) N-Acetylornithine => L-Ornithine. N-Acetylornithine + L-Glutamate <=> L-Ornithine + N-Acetyl-L-glutamate (R02282, EC 2.3.1.35). Catalysed by glutamate N-acetyltransferase / amino-acid N-acetyltransferase: argJ.

## Isoleucine biosynthesis, pyruvate => 2-oxobutanoate (module M00535, partly present)
1) Pyruvate => (R)-2-Methylmalate. Reaction R07399. No gene is listed for this step.
2) (R)-2-Methylmalate => 2-Methylmaleate. (R)-2-Methylmalate <=> 2-Methylmaleate + H2O (R03896, EC 4.2.1.35). Catalysed by 3-isopropylmalate/(R)-2-methylmalate dehydratase large subunit: leuC; 3-isopropylmalate/(R)-2-methylmalate dehydratase small subunit: leuD.
3) 2-Methylmaleate => D-erythro-3-Methylmalate. 2-Methylmaleate + H2O <=> D-erythro-3-Methylmalate (R03898, EC 4.2.1.35). Catalysed by 3-isopropylmalate/(R)-2-methylmalate dehydratase large subunit: leuC; 3-isopropylmalate/(R)-2-methylmalate dehydratase small subunit: leuD.
4) D-erythro-3-Methylmalate => 2-Oxobutanoate. 2-Oxobutanoate + CO2 + NADH + H+ <=> D-erythro-3-Methylmalate + NAD+ (R00994, EC 1.1.1.85). Catalysed by 3-isopropylmalate dehydrogenase: G7068_00235, G7068_15120.

## Further reactions
- L-Aspartate => 4-Phospho-L-aspartate. ATP + L-Aspartate <=> ADP + 4-Phospho-L-aspartate (R00480, EC 2.7.2.4). Catalysed by aspartate kinase: G7068_12635.
- 4-Phospho-L-aspartate => L-Aspartate 4-semialdehyde. L-Aspartate 4-semialdehyde + Orthophosphate + NADP+ <=> 4-Phospho-L-aspartate + NADPH + H+ (R02291, EC 1.2.1.11). Catalysed by aspartate-semialdehyde dehydrogenase: G7068_12640.
- 2-Oxoglutarate <=> L-Glutamate. L-Alanine + 2-Oxoglutarate <=> Pyruvate + L-Glutamate (R00258, EC 2.6.1.2). Catalysed by alanine-synthesizing transaminase: G7068_10655.
- Links 2-Oxoglutarate + L-Phenylalanine and L-Glutamate + Phenylpyruvate. L-Phenylalanine + 2-Oxoglutarate <=> Phenylpyruvate + L-Glutamate (R00694, EC 2.6.1.1). Catalysed by aspartate aminotransferase: G7068_07470.
- Links 2-Oxoglutarate + L-Tyrosine and L-Glutamate + 3-(4-Hydroxyphenyl)pyruvate. L-Tyrosine + 2-Oxoglutarate <=> 3-(4-Hydroxyphenyl)pyruvate + L-Glutamate (R00734, EC 2.6.1.1). Catalysed by aspartate aminotransferase: G7068_07470.
- 2-Oxoglutarate => Succinyl-CoA. 2-Oxoglutarate + CoA + NAD+ <=> Succinyl-CoA + CO2 + NADH + H+ (R08549, EC 1.2.1.105). Catalysed by dihydrolipoyl dehydrogenase: lpdA (G7068_01350); multifunctional 2-oxoglutarate metabolism enzyme: G7068_05110.
- 2-Oxoadipate => Glutaryl-CoA. 2-Oxoadipate + CoA + NAD+ <=> Glutaryl-CoA + CO2 + NADH + H+ (R01933, EC 1.2.1.-). Catalysed by dihydrolipoyl dehydrogenase: lpdA.
- Pyruvate => Acetyl-CoA. Pyruvate + CoA + NAD+ <=> Acetyl-CoA + CO2 + NADH + H+ (R00209, EC 1.2.1.104). Catalysed by pyruvate dehydrogenase E1 component: aceE (G7068_01550); dihydrolipoyl dehydrogenase: lpdA; pyruvate dehydrogenase E2 component (dihydrolipoyllysine-residue acetyltransferase): sucB (G7068_01355).
- 3-Methyl-2-oxobutanoic acid => 2-Methylpropanoyl-CoA. 3-Methyl-2-oxobutanoic acid + CoA + NAD+ <=> 2-Methylpropanoyl-CoA + CO2 + NADH + H+ (R01210, EC 1.2.1.25). Catalysed by 2-oxoisovalerate dehydrogenase E1 component subunit alpha: G7068_09590, pdhA (G7068_10230); 2-oxoisovalerate dehydrogenase E1 component subunit beta: G7068_09595, G7068_10225; dihydrolipoyl dehydrogenase: lpdA; 2-oxoisovalerate dehydrogenase E2 component (dihydrolipoyl transacylase): G7068_09600, G7068_10220.
- 2-Oxobutanoate <=> (S)-2-Aminobutanoate. (S)-2-Aminobutanoate + 2-Oxoglutarate <=> 2-Oxobutanoate + L-Glutamate (R10991, EC 2.6.1.42). Catalysed by branched-chain amino acid aminotransferase: G7068_15125.
- (S)-3-Methyl-2-oxopentanoic acid => (S)-2-Methylbutanoyl-CoA. (S)-3-Methyl-2-oxopentanoic acid + CoA + NAD+ <=> (S)-2-Methylbutanoyl-CoA + CO2 + NADH + H+ (R03171, EC 1.2.1.25). Catalysed by 2-oxoisovalerate dehydrogenase E1 component subunit alpha: G7068_09590, pdhA; 2-oxoisovalerate dehydrogenase E1 component subunit beta: G7068_09595, G7068_10225; dihydrolipoyl dehydrogenase: lpdA; 2-oxoisovalerate dehydrogenase E2 component (dihydrolipoyl transacylase): G7068_09600, G7068_10220.
- Oxaloacetate <=> L-Aspartate. L-Aspartate + 2-Oxoglutarate <=> Oxaloacetate + L-Glutamate (R00355, EC 2.6.1.1). Catalysed by aspartate aminotransferase: G7068_07470.
- alpha-Isopropylmalate => (2R,3S)-3-Isopropylmalate. (2R,3S)-3-Isopropylmalate <=> alpha-Isopropylmalate (R10170, EC 4.2.1.33). Catalysed by 3-isopropylmalate/(R)-2-methylmalate dehydratase large subunit: leuC; 3-isopropylmalate/(R)-2-methylmalate dehydratase small subunit: leuD.
- (2R,3S)-3-Isopropylmalate => 4-Methyl-2-oxopentanoate. (2R,3S)-3-Isopropylmalate + NAD+ <=> 4-Methyl-2-oxopentanoate + CO2 + NADH + H+ (R10052, EC 1.1.1.85). Catalysed by 3-isopropylmalate dehydrogenase: G7068_00235, G7068_15120.
- 4-Methyl-2-oxopentanoate <=> L-Leucine. L-Leucine + 2-Oxoglutarate <=> 4-Methyl-2-oxopentanoate + L-Glutamate (R01090, EC 2.6.1.42). Catalysed by branched-chain amino acid aminotransferase: G7068_15125.
- 4-Methyl-2-oxopentanoate => 3-Methylbutanoyl-CoA. 4-Methyl-2-oxopentanoate + CoA + NAD+ <=> 3-Methylbutanoyl-CoA + CO2 + NADH + H+ (R01651, EC 1.2.1.25). Catalysed by 2-oxoisovalerate dehydrogenase E1 component subunit alpha: G7068_09590, pdhA; 2-oxoisovalerate dehydrogenase E1 component subunit beta: G7068_09595, G7068_10225; dihydrolipoyl dehydrogenase: lpdA; 2-oxoisovalerate dehydrogenase E2 component (dihydrolipoyl transacylase): G7068_09600, G7068_10220.
- 2-(2'-Methylthio)ethylmalic acid <=> 3-(2'-Methylthio)ethylmalic acid (R08620, EC 4.2.1.170). Catalysed by 3-isopropylmalate/(R)-2-methylmalate dehydratase large subunit: leuC.
- Links 2-Oxo-5-methylthiopentanoic acid and Homomethionine. 2-Oxo-5-methylthiopentanoic acid + L-Amino acid <=> Homomethionine + 2-Oxo acid (R08622, EC 2.6.1.-). Catalysed by branched-chain amino acid aminotransferase: G7068_15125.
- 2-(3'-Methylthio)propylmalic acid <=> 3-(3'-Methylthio)propylmalic acid (R08624, EC 4.2.1.170). Catalysed by 3-isopropylmalate/(R)-2-methylmalate dehydratase large subunit: leuC.
- Links 2-Oxo-6-methylthiohexanoic acid and Dihomomethionine. 2-Oxo-6-methylthiohexanoic acid + L-Amino acid <=> Dihomomethionine + 2-Oxo acid (R08626, EC 2.6.1.-). Catalysed by branched-chain amino acid aminotransferase: G7068_15125.
- 2-(4'-Methylthio)butylmalic acid <=> 3-(4'-Methylthio)butylmalic acid (R08628, EC 4.2.1.170). Catalysed by 3-isopropylmalate/(R)-2-methylmalate dehydratase large subunit: leuC.
- 2-(5'-Methylthio)pentylmalic acid <=> 3-(5'-Methylthio)pentylmalic acid (R08634, EC 4.2.1.170). Catalysed by 3-isopropylmalate/(R)-2-methylmalate dehydratase large subunit: leuC.
- 2-(6'-Methylthio)hexylmalic acid <=> 3-(6'-Methylthio)hexylmalic acid (R08641, EC 4.2.1.170). Catalysed by 3-isopropylmalate/(R)-2-methylmalate dehydratase large subunit: leuC.
- 2-(7'-Methylthio)heptylmalic acid <=> 3-(7'-Methylthio)heptylmalic acid (R08645, EC 4.2.1.170). Catalysed by 3-isopropylmalate/(R)-2-methylmalate dehydratase large subunit: leuC.

## Modules complete in this genome
- Valine/isoleucine biosynthesis, pyruvate => valine / 2-oxobutanoate => isoleucine (M00019)
- Citrate cycle, first carbon oxidation, oxaloacetate => 2-oxoglutarate (M00010)
- Citrate cycle, second carbon oxidation, 2-oxoglutarate => oxaloacetate (M00011)
- Leucine biosynthesis, 2-oxoisovalerate => 2-oxoisocaproate (M00432)
- Pyruvate oxidation, pyruvate => acetyl-CoA (M00307)
